filtered-Reactions.tbl (DriesClose/Validation-PaRMMoSaHN): adenine salvage
Organism: an organism or community that the file does not name
9 reactions and 4 genes.

reaction | equation | compartment | EC | gene rule | PMID
rxn00139_c0: AMP:diphosphate phospho-D-ribosyltransferase | PRPP + Adenine -> PPi + H+ + AMP | cytosol | 2.4.2.7 | MAHDIM_00525 or MAHDIM_03675 or MAHDIM_08255 | -
rxn00836_c0: IMP:diphosphate phospho-D-ribosyltransferase | PRPP + HYXN -> PPi + H+ + IMP | cytosol | 2.4.2.8 | MAHDIM_00525 or MAHDIM_08255 | -
rxn00915_c0: GMP:diphosphate 5-phospho-alpha-D-ribosyltransferase | PRPP + Guanine -> PPi + H+ + GMP | cytosol | 2.4.2.7 | MAHDIM_00525 or MAHDIM_03675 or MAHDIM_06525 or MAHDIM_08255 | -
rxn01544_c0: XMP:pyrophosphate phosphoribosyltransferase | PRPP + XAN -> PPi + H+ + XMP | cytosol | 2.4.2.22 | MAHDIM_00525 or MAHDIM_06525 or MAHDIM_08255 | -
rxn03039_c0: 1-(5'-Phosphoribosyl)-5-amino-4-imidazolecarboxamide:pyrophosphate phosphoribosyltransferase | PRPP + 5-Amino-4-imidazolecarboxyamide -> PPi + H+ + AICAR | cytosol | 2.4.2.7 | MAHDIM_03675 | -
rxn12778_c0: adenine phosphoribosyltransferase | PPi + H+ + AICAR <-> PRPP + C04051 | cytosol | 2.4.2.7 | MAHDIM_03675 | -
rxn11765_c0: 6-thioinosine 5'-monophosphate:diphosphate phospho-D-ribosyltransferase | PRPP + Mercaptopurine <-> PPi + 6-Thioinosine 5'-monophosphate | cytosol | 2.4.2.8 | MAHDIM_00525 or MAHDIM_08255 | -
rxn11766_c0: 6-methylthiopurine 5'-monophosphate ribonucleotide:diphosphate phospho-D-ribosyltransferase | PRPP + 6-Methylmercaptopurine -> PPi + 6-Methylthioinosine-5'-monophosphate | cytosol | 2.4.2.8 | MAHDIM_00525 or MAHDIM_08255 | -
rxn11773_c0: 6-thioguanosine monophosphate:diphosphate phospho-D-ribosyltransferase | PRPP + Thioguanine <-> PPi + 6-Thioguanosine monophosphate | cytosol | 2.4.2.8 | MAHDIM_00525 or MAHDIM_08255 | -

Genes: MAHDIM_00525, MAHDIM_03675, MAHDIM_08255, MAHDIM_06525